One subsystem of ER (cumbof/muODE), a genome-scale metabolic model of an organism or community that the file does not name: 18 reactions and 1 gene.

reaction | equation | compartment | EC | gene rule | PMID
Tryptamine:oxygen oxidoreductase(deaminating)(flavin-containing) | H2O + O2 + Tryptamine → NH3 + H2O2 + Indoleacetaldehyde | cytosol | 1.4.3.4 | CP001107_1_2442 | -
Tyramine:oxygen oxidoreductase(deaminating)(flavin-containing) | H2O + O2 + Tyramine → NH3 + H2O2 + 4-Hydroxyphenylacetaldehyde | cytosol | 1.4.3.4 | CP001107_1_2442 | -
Aminoacetone:oxygen oxidoreductase(deaminating)(flavin-containing) | H2O + O2 + Aminoacetone → NH3 + H2O2 + 2-Oxopropanal | cytosol | 1.4.3.4 | CP001107_1_2442 | -
4-[(1R)-2-Amino-1-hydroxyethyl]-1,2-benzenediol:oxygen oxidoreductase(deaminating)(flavin-containing) | H2O + O2 + Arterenol → NH3 + H2O2 + 3,4-Dihydroxymandelaldehyde | cytosol | 1.4.3.4 | CP001107_1_2442 | -
Phenethylamine:oxygen oxidoreductase (deaminating) | H2O + O2 + Phenethylamine → NH3 + H2O2 + alpha-Tolualdehyde | cytosol | 1.4.3.4 | CP001107_1_2442 | -
5-Hydroxytryptamine:oxygen oxidoreductase(deaminating)(flavin-containing) | H2O + O2 + Serotonin → NH3 + H2O2 + 5-Hydroxyindoleacetaldehyde | cytosol | 1.4.3.4 | CP001107_1_2442 | -
4-[(1R)-1-Hydroxy-2-(methylamino)ethyl]-1,2-benzenediol:oxygen oxidoreductase(deaminating)(flavin-containing) | H2O + O2 + L-Adrenaline → H2O2 + Methanamine + 3,4-Dihydroxymandelaldehyde | cytosol | 1.4.3.4 | CP001107_1_2442 | -
N-Acetylputrescine:oxygen oxidoreductase(deaminating)(flavin-containing) | H2O + O2 + N-Acetylputrescine → NH3 + H2O2 + N4-Acetylaminobutanal | cytosol | 1.4.3.4 | CP001107_1_2442 | -
4-(2-Aminoethyl)-1,2-benzenediol:oxygen oxidoreductase(deaminating)(flavin-containing) | H2O + O2 + Dopamine → NH3 + H2O2 + Protocatechuatealdehyde | cytosol | 1.4.3.4 | CP001107_1_2442 | -
N-Methylhistamine:oxygen oxidoreductase (deaminating) (copper-containing) | H2O + O2 + 3-Methylhistamine → NH3 + H2O2 + Methylimidazoleacetaldehyde | cytosol | 1.4.3.4 | CP001107_1_2442 | -
3-Methoxytyramine:oxygen oxidoreductase (deaminating) (copper-containing) | H2O + O2 + 3-Methoxytyramine → NH3 + H2O2 + 3-Methoxy-4-hydroxyphenylacetaldehyde | cytosol | 1.4.3.4 | CP001107_1_2442 | -
L-Normetanephrine:oxygen oxidoreductase (deaminating) (copper-containing) | H2O + O2 + L-Normetanephrine → NH3 + H2O2 + 3-Methoxy-4-hydroxyphenylglycolaldehyde | cytosol | 1.4.3.4 | CP001107_1_2442 | -
L-Metanephrine:oxygen oxidoreductase (deaminating) (flavin-containing) | H2O + O2 + L-Metanephrine → H2O2 + Methanamine + 3-Methoxy-4-hydroxyphenylglycolaldehyde | cytosol | 1.4.3.4 | CP001107_1_2442 | -
3-Hydroxykynurenamine:oxygen oxidoreductase(deaminating)(flavin-containing) | O2 + 3-Hydroxykynurenamine → NH3 + H2O2 + Quinoline-4,8-diol | cytosol | 1.4.3.4 | CP001107_1_2442 | -
5-Hydroxykynurenamine:oxygen oxidoreductase(deaminating)(flavin-containing) | O2 + 5-Hydroxykynurenamine → NH3 + H2O2 + Quinoline-4,6-diol | cytosol | 1.4.3.4 | CP001107_1_2442 | -
didemethylcitalopram:oxygen oxidoreductase(deaminating)(flavin-containing) | H2O + O2 + Didemethylcitalopram → NH3 + H2O2 + Citalopram aldehyde | cytosol | 1.4.3.4 | CP001107_1_2442 | -
Citalopram:oxygen oxidoreductase(deaminating)(flavin-containing) | H2O + O2 + Citalopram → H2O2 + Citalopram aldehyde + (CH3)2NH | cytosol | 1.4.3.4 | CP001107_1_2442 | -
Demethylcitalopram:oxygen oxidoreductase(deaminating)(flavin-containing) | H2O + O2 + Demethylcitalopram → H2O2 + Methanamine + Citalopram aldehyde | cytosol | 1.4.3.4 | CP001107_1_2442 | -

Subsystem: aromatic biogenic amine degradation (bacteria)